Cofactor and Prosthetic Group Biosynthesis in an organism or community that the file does not name
Subsystem of lane122s000517_bin.2.s (franciscozorrilla/soil_auxo), a genome-scale metabolic model of an organism or community that the file does not name. It holds 113 reactions and 85 genes.
The model file names no subsystems; reactions are grouped by the subsystem or pathway that their identifiers have in BiGG, VMH, KEGG or MetaCyc, so a group may be only a fragment of its pathway.

- Chorismate + L-Glutamine → 4-amino-4-deoxychorismate + L-Glutamate in the cytosol. 4-amino-4-deoxychorismate synthase (EC 2.6.1.85), encoded by NODE_1_length_1116566_cov_69_660755_859 or NODE_1_length_1116566_cov_69_660755_860. Rhea 11672, 11673; KEGG R01716; MetaNetX MNXR95440.
- 4-amino-4-deoxychorismate → 4-Aminobenzoate + H+ + Pyruvate in the cytosol. 4-aminobenzoate synthase (EC 4.1.3.38), encoded by NODE_2_length_1032879_cov_67_235151_882. Rhea 16201, 16202; KEGG R05553; MetaNetX MNXR95436.
- 4-Aminobenzoate + 6-hydroxymethyl-dihydropterin pyrophosphate → Dihydropteroate + Diphosphate in the cytosol. Dihydropteroate synthase (EC 2.5.1.15), encoded by NODE_1_length_1116566_cov_69_660755_444. Rhea 19949, 19950; KEGG R03067; MetaNetX MNXR140085.
- ATP + Dihydropteroate + L-Glutamate → ADP + 7,8-Dihydrofolate + H+ + Phosphate in the cytosol. Dihydrofolate synthase (EC 6.3.2.12, 6.3.2.17), encoded by NODE_3_length_535784_cov_72_801100_61. Rhea 23584, 23585; KEGG R02237; MetaNetX MNXR140043.
- 7,8-Dihydrofolate + H+ + NADPH ⇌ NADP+ + 5,6,7,8-Tetrahydrofolate in the cytosol. Dihydrofolate reductase (EC 1.5.1.3), encoded by NODE_1_length_1116566_cov_69_660755_155 or NODE_2_length_1032879_cov_67_235151_907. Rhea 15009, 15010; KEGG R00939; MetaNetX MNXR97401.
- Glyceraldehyde 3-phosphate + H+ + Pyruvate → CO2 + 1-deoxy-D-xylulose 5-phosphate in the cytosol. 1-deoxy-D-xylulose 5-phosphate synthase (EC 2.2.1.7), no gene assigned. Rhea 12605, 12606; KEGG R05636; MetaNetX MNXR97831.
- 1-deoxy-D-xylulose 5-phosphate + H+ + NADPH → 2-C-methyl-D-erythritol 4-phosphate + NADP+ in the cytosol. 1-deoxy-D-xylulose reductoisomerase (EC 1.1.1.267), no gene assigned. Rhea 13717, 13718; KEGG R05688; MetaNetX MNXR97830.
- 2-C-methyl-D-erythritol 4-phosphate + CTP + H+ → 4-(cytidine 5'-diphospho)-2-C-methyl-D-erythritol + Diphosphate in the cytosol. 2-C-methyl-D-erythritol 4-phosphate cytidylyltransferase (EC 2.7.7.60), encoded by NODE_1_length_1116566_cov_69_660755_935. Rhea 13429, 13430; KEGG R05633; MetaNetX MNXR96807.
- 4-(cytidine 5'-diphospho)-2-C-methyl-D-erythritol + ATP → 2-phospho-4-(cytidine 5'-diphospho)-2-C-methyl-D-erythritol + ADP + H+ in the cytosol. 4-(cytidine 5'-diphospho)-2-C-methyl-D-erythritol kinase (EC 2.7.1.148), encoded by NODE_2_length_1032879_cov_67_235151_526. Rhea 18437, 18438; KEGG R05634; MetaNetX MNXR96558.
- 2-phospho-4-(cytidine 5'-diphospho)-2-C-methyl-D-erythritol → 2-C-methyl-D-erythritol 2,4-cyclodiphosphate + CMP in the cytosol. 2-C-methyl-D-erythritol 2,4-cyclodiphosphate synthase (EC 4.6.1.12), encoded by NODE_1_length_1116566_cov_69_660755_935. Rhea 23864, 23865; KEGG R05637; MetaNetX MNXR101424.
- 2-C-methyl-D-erythritol 2,4-cyclodiphosphate + NADH → 1-hydroxy-2-methyl-2-(E)-butenyl 4-diphosphate + H2O + NAD+ in the cytosol. 2C-methyl-D-erythritol 2,4 cyclodiphosphate dehydratase, encoded by NODE_3_length_535784_cov_72_801100_360. MetaNetX MNXR101448.
- 1-hydroxy-2-methyl-2-(E)-butenyl 4-diphosphate + H+ + NADH → Dimethylallyl diphosphate + H2O + NAD+ in the cytosol. 1-hydroxy-2-methyl-2-(E)-butenyl 4-diphosphate reductase (dmpp) (EC 1.17.1.2), encoded by NODE_2_length_1032879_cov_67_235151_571 or NODE_9_length_211221_cov_71_469954_83. MetaNetX MNXR97524.
- Dimethylallyl diphosphate + Isopentenyl diphosphate → Geranyl diphosphate + Diphosphate in the cytosol. Dimethylallyltranstransferase (EC 2.5.1.1), encoded by NODE_2_length_1032879_cov_67_235151_531 or NODE_3_length_535784_cov_72_801100_361. Rhea 22408, 22409; KEGG R01658; MetaNetX MNXR97512.
- Geranyl diphosphate + Isopentenyl diphosphate → Farnesyl diphosphate + Diphosphate in the cytosol. Geranyltranstransferase (EC 2.5.1.10), encoded by NODE_2_length_1032879_cov_67_235151_531 or NODE_3_length_535784_cov_72_801100_361. Rhea 19361, 19362; KEGG R02003; MetaNetX MNXR99634.
- Farnesyl diphosphate + 5 Isopentenyl diphosphate → All-trans-Octaprenyl diphosphate + 5 Diphosphate in the cytosol. Octaprenyl pyrophosphate synthase (EC 2.5.1.90), encoded by NODE_2_length_1032879_cov_67_235151_531. Rhea 27798, 27799; KEGG R09248; MetaNetX MNXR102153.
- 1,4-Dihydroxy-2-naphthoate + All-trans-Octaprenyl diphosphate → 2-Demethylmenaquinone 8 + CO2 + H+ + Diphosphate in the cytosol. 1,4-dihydroxy-2-naphthoate octaprenyltransferase, no gene assigned. MetaNetX MNXR97406.
- 2-Demethylmenaquinone 8 + S-Adenosyl-L-methionine → S-Adenosyl-L-homocysteine + H+ + Menaquinone 8 in the cytosol. S-adenosylmethione:2-demethylmenaquinone methyltransferase, encoded by NODE_6_length_251609_cov_69_498104_180. MetaNetX MNXR95823.
- L-Aspartate + Menaquinone 8 → H+ + Iminoaspartate + Menaquinol 8 in the cytosol. L-aspartate oxidase, encoded by NODE_2_length_1032879_cov_67_235151_836. Rhea 29191, 29192; MetaNetX MNXR96092.
- Dihydroxyacetone phosphate + Iminoaspartate → 2 H2O + Phosphate + Quinolinate in the cytosol. Quinolinate synthase (EC 2.5.1.72), encoded by NODE_2_length_1032879_cov_67_235151_835. Rhea 25888, 25889; KEGG R04292; MetaNetX MNXR103400.
- 2 H+ + 5-Phospho-alpha-D-ribose 1-diphosphate + Quinolinate → CO2 + Nicotinate D-ribonucleotide + Diphosphate in the cytosol. Nicotinate-nucleotide diphosphorylase (carboxylating) (EC 2.4.2.19), encoded by NODE_2_length_1032879_cov_67_235151_837. Rhea 12733, 12734; KEGG R03348; MetaNetX MNXR101980.
- 4-Hydroxybenzoate + All-trans-Octaprenyl diphosphate → 3-Octaprenyl-4-hydroxybenzoate + Diphosphate in the cytosol. Hydroxybenzoate octaprenyltransferase (EC 2.5.1.39), encoded by NODE_2_length_1032879_cov_67_235151_541. Rhea 27782, 27783; KEGG R05615; MetaNetX MNXR100566.
- 3-Octaprenyl-4-hydroxybenzoate + H+ → 2-Octaprenylphenol + CO2 in the cytosol. Octaprenyl-hydroxybenzoate decarboxylase (EC 4.1.1.98), encoded by NODE_13_length_90293_cov_71_116598_77 or NODE_13_length_90293_cov_71_116598_79 or (NODE_13_length_90293_cov_71_116598_77 and NODE_13_length_90293_cov_71_116598_79). Rhea 27778, 27779; KEGG R04986; MetaNetX MNXR102201.
- 2-Octaprenylphenol + 0.5 O2 → 2-Octaprenyl-6-hydroxyphenol in the cytosol. 2-Octaprenylphenol hydroxylase, encoded by NODE_6_length_251609_cov_69_498104_179. MetaNetX MNXR102203.
- Farnesyl diphosphate + 8 Isopentenyl diphosphate + H+ → 8 Diphosphate + Undecaprenyl diphosphate in the cytosol. Undecaprenyl diphosphate synthase (EC 2.5.1.31), encoded by NODE_1_length_1116566_cov_69_660755_887. MetaNetX MNXR105043.
- 1-hydroxy-2-methyl-2-(E)-butenyl 4-diphosphate + H+ + NADH → H2O + Isopentenyl diphosphate + NAD+ in the cytosol. 1-hydroxy-2-methyl-2-(E)-butenyl 4-diphosphate reductase (ipdp) (EC 1.17.1.2), encoded by NODE_2_length_1032879_cov_67_235151_571 or NODE_9_length_211221_cov_71_469954_83. MetaNetX MNXR100874.
- 1-deoxy-D-xylulose 5-phosphate + NAD+ + O-Phospho-4-hydroxy-L-threonine → CO2 + 2 H2O + H+ + NADH + Pyridoxine 5'-phosphate + Phosphate in the cytosol. Pyridoxine 5'-phosphate synthase, encoded by NODE_4_length_341455_cov_71_317065_274 or (NODE_1_length_1116566_cov_69_660755_173 and NODE_2_length_1032879_cov_67_235151_886) or (NODE_1_length_1116566_cov_69_660755_173 and NODE_4_length_341455_cov_71_317065_274). MetaNetX MNXR102439.
- NAD+ + Pyridoxine 5'-phosphate → H+ + NADH + Pyridoxal 5'-phosphate in the cytosol. Pyridoxine 5'-phosphate oxidase (anaerboic, no gene assigned. MetaNetX MNXR102437.
- D-Alanine + Pyridoxal 5'-phosphate → Pyridoxamine 5'-phosphate + Pyruvate in the cytosol. D-alanine transaminase, encoded by NODE_2_length_1032879_cov_67_235151_987. Rhea 28562, 28563; KEGG R01147; MetaNetX MNXR95697.
- H2O + Pyridoxamine 5'-phosphate → Phosphate + Pyridoxamine in the cytosol. Hypothetical enyme (EC 3.1.3.74), no gene assigned. Rhea 25135, 25136; KEGG R02494; MetaNetX MNXR100763.
- ATP + Pyridoxamine → ADP + H+ + Pyridoxamine 5'-phosphate in the cytosol. Pyridoxamine kinase (EC 2.7.1.35), encoded by NODE_3_length_535784_cov_72_801100_234. Rhea 25104, 25105; KEGG R02493; MetaNetX MNXR103357.
- L-Alanine + Pyridoxal 5'-phosphate → Pyridoxamine 5'-phosphate + Pyruvate in the cytosol. Alanine transaminase, encoded by NODE_2_length_1032879_cov_67_235151_987. Rhea 30023, 30024; MetaNetX MNXR95699.
- H2O + Pyridoxine 5'-phosphate → Phosphate + Pyridoxine in the cytosol. Pyridoxine 5-phosphate phosphatase (EC 3.1.3.74), no gene assigned. Rhea 25112, 25113; KEGG R01911; MetaNetX MNXR102440.
- ATP + L-Cysteine + 1-deoxy-D-xylulose 5-phosphate + L-Tyrosine → 4-Hydroxy-benzyl alcohol + 4-Methyl-5-(2-phosphoethyl)-thiazole + L-Alanine + AMP + CO2 + H2O + H+ + Diphosphate in the cytosol. Thiazole phosphate synthesis, no gene assigned. MetaNetX MNXR104858.
- 2-Methyl-4-amino-5-hydroxymethylpyrimidine diphosphate + 4-Methyl-5-(2-phosphoethyl)-thiazole + H+ → Diphosphate + Thiamin monophosphate in the cytosol. Thiamine-phosphate diphosphorylase (EC 2.5.1.3), encoded by NODE_3_length_535784_cov_72_801100_507 or NODE_6_length_251609_cov_69_498104_56. Rhea 22328, 22329; KEGG R03223; MetaNetX MNXR104908.
- ATP + Thiamin monophosphate → ADP + Thiamine diphosphate in the cytosol. Thiamine-phosphate kinase (EC 2.7.4.16), no gene assigned. Rhea 15913, 15914; KEGG R00617; MetaNetX MNXR104907.
- ATP + L-Cysteine + L-Glutamate → ADP + Gamma-L-Glutamyl-L-cysteine + H+ + Phosphate in the cytosol. Gamma-glutamylcysteine synthetase (EC 6.3.2.2), no gene assigned. Rhea 13285, 13286; KEGG R00894; MetaNetX MNXR100074.
- ATP + Gamma-L-Glutamyl-L-cysteine + Glycine → ADP + Reduced glutathione + H+ + Phosphate in the cytosol. Glutathione synthetase (EC 6.3.2.3), encoded by NODE_9_length_211221_cov_71_469954_157. Rhea 13557, 13558; KEGG R00497; MetaNetX MNXR100450.
- Formaldehyde + Reduced glutathione ⇌ Hydroxymethylglutathione in the cytosol. Formaldehyde glutathione ligase (spontaneous) (EC 4.4.1.22), spontaneous (no gene). Rhea 22488, 22489; KEGG R06982; MetaNetX MNXR99239.
- Hydroxymethylglutathione + NAD+ ⇌ S-Formylglutathione + H+ + NADH in the cytosol. Formaldehyde dehydrogenase (EC 1.1.1.284), encoded by NODE_6_length_251609_cov_69_498104_73. Rhea 19985, 19986; KEGG R06983; MetaNetX MNXR99237.
- S-Formylglutathione + H2O → Formate + Reduced glutathione + H+ in the cytosol. S-Formylglutathione hydralase (EC 3.1.2.12), encoded by NODE_6_length_251609_cov_69_498104_70. Rhea 14961, 14962; KEGG R00527; MetaNetX MNXR104357.
- Oxidized glutathione + H+ + NADPH ⇌ 2 Reduced glutathione + NADP+ in the cytosol. Glutathione oxidoreductase (EC 1.8.1.7), no gene assigned. Rhea 11740, 11741; KEGG R00115; MetaNetX MNXR100098.
- ATP + L-Glutamate + TRNA (Glu) → AMP + L-Glutamyl-tRNA(Glu) + Diphosphate in the cytosol. Glutamyl-tRNA synthetase (EC 6.1.1.17, 6.1.1.24), encoded by NODE_1_length_1116566_cov_69_660755_428 or NODE_1_length_1116566_cov_69_660755_897. KEGG R05578; MetaNetX MNXR100295.
- L-Glutamyl-tRNA(Glu) + H+ + NADPH → L-Glutamate 1-semialdehyde + NADP+ + TRNA (Glu) in the cytosol. Glutamyl-tRNA reductase (EC 1.2.1.70), no gene assigned. KEGG R04109; MetaNetX MNXR100294.
- L-Glutamate 1-semialdehyde ⇌ 5-Amino-4-oxopentanoate in the cytosol. Glutamate-1-semialdehyde aminotransferase (EC 5.4.3.8), no gene assigned. Rhea 14265, 14266; KEGG R02272; MetaNetX MNXR99850.
- 2 5-Amino-4-oxopentanoate → 2 H2O + H+ + Porphobilinogen in the cytosol. Porphobilinogen synthase (EC 4.2.1.24), encoded by NODE_2_length_1032879_cov_67_235151_982. Rhea 24064, 24065; KEGG R00036; MetaNetX MNXR103095.
- H2O + 4 Porphobilinogen → Hydroxymethylbilane + 4 Ammonium in the cytosol. Hydroxymethylbilane synthase (EC 2.5.1.61, 4.3.1.8), no gene assigned. Rhea 13185, 13186; KEGG R00084; MetaNetX MNXR100658.
- Hydroxymethylbilane → H2O + Uroporphyrinogen III in the cytosol. Uroporphyrinogen-III synthase (EC 4.2.1.75), encoded by NODE_1_length_1116566_cov_69_660755_348. Rhea 18965, 18966; KEGG R03165; MetaNetX MNXR105139.
- 2 S-Adenosyl-L-methionine + Uroporphyrinogen III → 2 S-Adenosyl-L-homocysteine + Dihydrosirohydrochlorin + H+ in the cytosol. Uroporphyrinogen methyltransferase (EC 2.1.1.107), encoded by NODE_1_length_1116566_cov_69_660755_348 or NODE_1_length_1116566_cov_69_660755_779. Rhea 32459, 32460; KEGG R03194; MetaNetX MNXR105137.
- Dihydrosirohydrochlorin + NAD+ → H+ + NADH + Sirohydrochlorin in the cytosol. Sirohydrochlorin dehydrogenase (NAD) (EC 1.3.1.76), encoded by NODE_1_length_1116566_cov_69_660755_779. Rhea 15613, 15614; KEGG R03947; MetaNetX MNXR104373.
- Fe2+ + Sirohydrochlorin → 3 H+ + Siroheme in the cytosol. Sirohydrochlorin ferrochelatase (EC 4.99.1.4), encoded by NODE_1_length_1116566_cov_69_660755_779. Rhea 24360, 24361; KEGG R02864; MetaNetX MNXR104375.
- 4 H+ + Uroporphyrinogen III → 4 CO2 + Coproporphyrinogen III in the cytosol. Uroporphyrinogen decarboxylase (uroporphyrinogen III) (EC 4.1.1.37), encoded by NODE_3_length_535784_cov_72_801100_100. Rhea 19865, 19866; KEGG R03197; MetaNetX MNXR105140.
- Coproporphyrinogen III + 2 H+ + O2 → 2 CO2 + 2 H2O + Protoporphyrinogen IX in the cytosol. Coproporphyrinogen oxidase (O2 required) (EC 1.3.3.3), encoded by NODE_10_length_208034_cov_68_149170_85. Rhea 18257, 18258; KEGG R03220; MetaNetX MNXR96880.
- 1.5 O2 + Protoporphyrinogen IX → 3 H2O + Protoporphyrin in the cytosol. Protoporphyrinogen oxidase (aerobic) (EC 1.3.3.4), encoded by NODE_2_length_1032879_cov_67_235151_318. MetaNetX MNXR103128.
- Fe2+ + Protoporphyrin → 2 H+ + Protoheme in the cytosol. Ferrochelatase (EC 4.99.1.1), encoded by NODE_12_length_108912_cov_70_961667_31. Rhea 22584, 22585; KEGG R00310; MetaNetX MNXR99471.
- 2 S-Adenosyl-L-methionine + Coproporphyrinogen III → 2 CO2 + 2 5'-Deoxyadenosine + 2 L-Methionine + Protoporphyrinogen IX in the cytosol. Oxygen Independent coproporphyrinogen-III oxidase (EC 1.3.98.3, 1.3.99.22), encoded by NODE_9_length_211221_cov_71_469954_51. Rhea 15425, 15426; KEGG R06895; MetaNetX MNXR96881.
- 5'-Deoxyadenosine + H2O → 5'-deoxyribose + Adenine in the cytosol. 5'-deoxyadenosine nuclosidase, encoded by NODE_2_length_1032879_cov_67_235151_502. Rhea 29859, 29860; MetaNetX MNXR95069.
- L-Glutamate + 2-Oxo-3-hydroxy-4-phosphobutanoate ⇌ 2-Oxoglutarate + O-Phospho-4-hydroxy-L-threonine in the cytosol. O-Phospho-4-hydroxy-L-threonine:2-oxoglutarate aminotransferase (EC 2.6.1.52), no gene assigned. Rhea 16573, 16574; KEGG R05085; MetaNetX MNXR102169.
- 2-Demethylmenaquinol 8 + S-Adenosyl-L-methionine → S-Adenosyl-L-homocysteine + H+ + Menaquinol 8 in the cytosol. S-adenosylmethione:2-demthylmenaquinole methyltransferase (menaquinone 8) (EC 2.1.1.163), encoded by NODE_1_length_1116566_cov_69_660755_78 or NODE_6_length_251609_cov_69_498104_180. Rhea 30063, 30064; MetaNetX MNXR95819.
- 5-amino-1-(5-phospho-D-ribosyl)imidazole + H2O + NAD+ → 4-Amino-2-methyl-5-phosphomethylpyrimidine + 2 Formate + 3 H+ + NADH in the cytosol. 4-amino-2-methyl-5-phosphomethylpyrimidine synthetase, encoded by NODE_1_length_1116566_cov_69_660755_274. MetaNetX MNXR142626.
- 4-Amino-2-methyl-5-phosphomethylpyrimidine + ATP → 2-Methyl-4-amino-5-hydroxymethylpyrimidine diphosphate + ADP in the cytosol. Phosphomethylpyrimidine kinase (EC 2.7.4.7), encoded by NODE_3_length_535784_cov_72_801100_507 or NODE_6_length_251609_cov_69_498104_55. MetaNetX MNXR143305.
- L-Aspartate + Ubiquinone-8 → H+ + Iminoaspartate + Ubiquinol-8 in the cytosol. L-aspartate oxidase, encoded by NODE_2_length_1032879_cov_67_235151_836. Rhea 28683, 28684; MetaNetX MNXR96091.
- L-Aspartate + Fumarate → H+ + Iminoaspartate + Succinate in the cytosol. L-aspartate oxidase (EC 1.5.99), encoded by NODE_2_length_1032879_cov_67_235151_836. Rhea 30043, 30044; MetaNetX MNXR96093.
- L-Aspartate + O2 → Hydrogen peroxide + H+ + Iminoaspartate in the cytosol. L-aspartate oxidase (EC 1.4.3.16), encoded by NODE_2_length_1032879_cov_67_235151_836. Rhea 25876, 25877; KEGG R00481; MetaNetX MNXR96094.
- D-Ribulose 5-phosphate → 3,4-dihydroxy-2-butanone 4-phosphate + Formate in the cytosol. 3,4-Dihydroxy-2-butanone-4-phosphate synthase (EC 4.1.99.12), encoded by NODE_2_length_1032879_cov_67_235151_553. KEGG R07281; MetaNetX MNXR97178.
- 4-(1-D-Ribitylamino)-5-aminouracil + 3,4-dihydroxy-2-butanone 4-phosphate → 6,7-Dimethyl-8-(1-D-ribityl)lumazine + 2 H2O + Phosphate in the cytosol. Riboflavin synthase (EC 2.5.1.78, 2.5.1.9), encoded by NODE_2_length_1032879_cov_67_235151_137 or NODE_2_length_1032879_cov_67_235151_991. KEGG R04457; MetaNetX MNXR97501.
- 2 6,7-Dimethyl-8-(1-D-ribityl)lumazine → 4-(1-D-Ribitylamino)-5-aminouracil + Riboflavin C17H20N4O6 in the cytosol. Riboflavin synthase (EC 2.5.1.9), encoded by NODE_2_length_1032879_cov_67_235151_137 or NODE_2_length_1032879_cov_67_235151_991. Rhea 20772, 20773; KEGG R00066; MetaNetX MNXR103430.
- ATP + Riboflavin C17H20N4O6 → ADP + FMN C17H19N4O9P + H+ in the cytosol. Riboflavin kinase (EC 2.7.1.26), encoded by NODE_2_length_1032879_cov_67_235151_437. Rhea 14357, 14358; KEGG R00549; MetaNetX MNXR103429.
- ATP + FMN C17H19N4O9P + H+ → FAD + Diphosphate in the cytosol. FMN adenylyltransferase (EC 2.7.7.2), encoded by NODE_2_length_1032879_cov_67_235151_437. Rhea 17237, 17238; KEGG R00161; MetaNetX MNXR95501.
- FMN C17H19N4O9P + H+ + NADH → Reduced FMN + NAD+ in the cytosol. FMN reductase (EC 1.5.1.-, 1.5.1.36, 1.5.1.39, 1.5.1.41, 1.5.1.42), encoded by NODE_1_length_1116566_cov_69_660755_273. Rhea 21620, 21621; KEGG R05705; MetaNetX MNXR99607.
- FMN C17H19N4O9P + H+ + NADPH → Reduced FMN + NADP+ in the cytosol. FMN reductase (EC 1.5.1.-, 1.5.1.38, 1.5.1.39), encoded by NODE_1_length_1116566_cov_69_660755_273. Rhea 21624, 21625; KEGG R05706; MetaNetX MNXR99597.
- ATP + 1-deoxy-D-xylulose → ADP + 1-deoxy-D-xylulose 5-phosphate + H+ in the cytosol. 1-Deoxy-D-xylulose kinase (EC 2.7.1), encoded by NODE_6_length_251609_cov_69_498104_133. Rhea 27990, 27991; MetaNetX MNXR97832.
- D-Erythrose 4-phosphate + H2O + NAD+ ⇌ 4-Phospho-D-erythronate + 2 H+ + NADH in the cytosol. Erythrose 4-phosphate dehydrogenase (EC 1.2.1.72), encoded by NODE_3_length_535784_cov_72_801100_385. Rhea 12056, 12057; KEGG R01825; MetaNetX MNXR97842.
- 4-Phospho-D-erythronate + NAD+ ⇌ H+ + NADH + 2-Oxo-3-hydroxy-4-phosphobutanoate in the cytosol. Erythronate 4-phosphate (4per) dehydrogenase (EC 1.1.1.290), encoded by NODE_3_length_535784_cov_72_801100_528. Rhea 18829, 18830; KEGG R04210; MetaNetX MNXR102495.
- ATP + GDP → AMP + H+ + Guanosine 3',5'-bis(diphosphate) in the cytosol. GDP diphosphokinase (EC 2.7.6.5), encoded by NODE_2_length_1032879_cov_67_235151_823. Rhea 28098, 28099; MetaNetX MNXR100088.
- H2O + Guanosine 3',5'-bis(diphosphate) → GDP + Diphosphate in the cytosol. Guanosine-3',5'-bis(diphosphate) 3'-diphosphatase (EC 3.1.7.2), no gene assigned. Rhea 14253, 14254; KEGG R00336; MetaNetX MNXR103109.
- Reduced glutathione + H2O → Cys Gly + L-Glutamate in the periplasm. Glutathione hydralase (periplasmic) (EC 3.4.19.13), encoded by NODE_7_length_249673_cov_70_919250_46. Rhea 28807, 28808; KEGG R00494; MetaNetX MNXR100136.
- GTP + H2O → 2-Amino-4-hydroxy-6-(erythro-1,2,3-trihydroxypropyl)dihydropteridine triphosphate + Formate + H+ in the cytosol. GTP cyclohydrolase I (EC 3.5.4.16), encoded by NODE_11_length_168147_cov_65_970560_74. Rhea 17473, 17474; KEGG R00424; MetaNetX MNXR100453.
- 2-Amino-4-hydroxy-6-(erythro-1,2,3-trihydroxypropyl)dihydropteridine triphosphate + H2O → Dihydroneopterin monophosphate + H+ + Diphosphate in the cytosol. Dihydroneopterin triphosphate pyrophosphatase (EC 3.6.1.67), encoded by NODE_3_length_535784_cov_72_801100_269 or NODE_5_length_259287_cov_74_173797_67. Rhea 25302, 25303; KEGG R04638; MetaNetX MNXR97680.
- Dihydroneopterin monophosphate + H2O → Dihydroneopterin + Phosphate in the cytosol. Dihydroneopterin monophosphate dephosphorylase (EC 3.6.1.-), encoded by NODE_3_length_535784_cov_72_801100_269. Rhea 25306, 25307; KEGG R04621; MetaNetX MNXR126238.
- Dihydroneopterin ⇌ 6-hydroxymethyl dihydropterin + Glycolaldehyde in the cytosol. Dihydroneopterin aldolase reversible (EC 4.1.2.25), encoded by NODE_3_length_535784_cov_72_801100_261. Rhea 10540, 10541; KEGG R03504; MetaNetX MNXR125603.
- 6-hydroxymethyl dihydropterin + ATP → 6-hydroxymethyl-dihydropterin pyrophosphate + AMP + H+ in the cytosol. 6-hydroxymethyl-dihydropterin pyrophosphokinase (EC 2.7.6.3), no gene assigned. Rhea 11412, 11413; KEGG R03503; MetaNetX MNXR100694.
- GTP + 3 H2O → 2,5-Diamino-6-(ribosylamino)-4-(3H)-pyrimidinone 5'-phosphate + Formate + 2 H+ + Diphosphate in the cytosol. GTP cyclohydrolase II (25drapp) (EC 3.5.4.25), encoded by NODE_2_length_1032879_cov_67_235151_553. Rhea 23704, 23705; KEGG R00425; MetaNetX MNXR100455.
- 2,5-Diamino-6-(ribosylamino)-4-(3H)-pyrimidinone 5'-phosphate + H2O + H+ → 5-Amino-6-(5'-phosphoribosylamino)uracil + Ammonium in the cytosol. Diaminohydroxyphosphoribosylaminopryrimidine deaminase (25drapp) (EC 3.5.4.26), encoded by NODE_2_length_1032879_cov_67_235151_989. Rhea 21868, 21869; KEGG R03459; MetaNetX MNXR97435.
- 5-Amino-6-(5'-phosphoribosylamino)uracil + H+ + NADPH → 5-Amino-6-(5'-phosphoribitylamino)uracil + NADP+ in the cytosol. 5-amino-6-(5-phosphoribosylamino)uracil reductase (EC 1.1.1.193), encoded by NODE_2_length_1032879_cov_67_235151_989. Rhea 17845, 17846; KEGG R03458; MetaNetX MNXR95898.
- 5-Amino-6-(5'-phosphoribitylamino)uracil + H2O → 4-(1-D-Ribitylamino)-5-aminouracil + Phosphate in the cytosol. Pyrimidine phosphatase (EC 3.1.3.-, 3.1.3.104), no gene assigned. Rhea 25197, 25198; KEGG R07280; MetaNetX MNXR96145.
- ATP + GTP → AMP + Guanosine 3'-diphosphate 5'-triphosphate + H+ in the cytosol. GTP diphosphokinase (EC 2.7.6.5), encoded by NODE_2_length_1032879_cov_67_235151_823. Rhea 22088, 22089; KEGG R00429; MetaNetX MNXR100457.
- Guanosine 3'-diphosphate 5'-triphosphate + H2O → H+ + Phosphate + Guanosine 3',5'-bis(diphosphate) in the cytosol. Guanosine-5'-triphosphate,3'-diphosphate diphosphatase (EC 3.6.1.11, 3.6.1.40), no gene assigned. Rhea 13073, 13074; KEGG R03409; MetaNetX MNXR100099.
- 4-Amino-5-hydroxymethyl-2-methylpyrimidine + ATP → 4-Amino-2-methyl-5-phosphomethylpyrimidine + ADP + H+ in the cytosol. Hydroxymethylpyrimidine kinase (ATP) (EC 2.7.1.49), encoded by NODE_3_length_535784_cov_72_801100_234 or NODE_3_length_535784_cov_72_801100_507 or NODE_6_length_251609_cov_69_498104_55. MetaNetX MNXR143164.
- Chorismate ⇌ Isochorismate in the cytosol. Isochorismate synthase (EC 5.4.4.2), no gene assigned. Rhea 18985, 18986; KEGG R01717; MetaNetX MNXR100784.
- H2O + Isochorismate → 2,3-Dihydro-2,3-dihydroxybenzoate + Pyruvate in the cytosol. Isochorismatase (EC 3.3.2.1), encoded by NODE_13_length_90293_cov_71_116598_68. Rhea 11112, 11113; KEGG R03037; MetaNetX MNXR100785.
- 2,3-Dihydro-2,3-dihydroxybenzoate + NAD+ ⇌ 2,3-Dihydroxybenzoate + H+ + NADH in the cytosol. 2,3-dihydro-2,3-dihydroxybenzoate dehydrogenase (EC 1.3.1.28), encoded by NODE_1_length_1116566_cov_69_660755_735 or NODE_4_length_341455_cov_71_317065_17. Rhea 23824, 23825; KEGG R01505; MetaNetX MNXR97368.
- 3-Methyl-2-oxobutanoate + H2O + 5,10-Methylenetetrahydrofolate → 2-Dehydropantoate + 5,6,7,8-Tetrahydrofolate in the cytosol. 3-methyl-2-oxobutanoate hydroxymethyltransferase (EC 2.1.2.11), encoded by NODE_10_length_208034_cov_68_149170_192 or NODE_2_length_1032879_cov_67_235151_839. Rhea 11824, 11825; KEGG R01226; MetaNetX MNXR101702.
- 2-Dehydropantoate + H+ + NADPH → NADP+ + (R)-Pantoate in the cytosol. 2-dehydropantoate 2-reductase (EC 1.1.1.169), no gene assigned. Rhea 16233, 16234; KEGG R02472; MetaNetX MNXR97779.
- Beta-Alanine + ATP + (R)-Pantoate → AMP + H+ + (R)-Pantothenate + Diphosphate in the cytosol. Pantothenate synthase (EC 6.3.2.1), encoded by NODE_2_length_1032879_cov_67_235151_838. Rhea 10912, 10913; KEGG R02473; MetaNetX MNXR102345.
- ATP + (R)-Pantothenate → D-4'-Phosphopantothenate + ADP + H+ in the cytosol. Pantothenate kinase (EC 2.7.1.33), encoded by NODE_3_length_535784_cov_72_801100_78. Rhea 16373, 16374; KEGG R03018; MetaNetX MNXR103050.
- D-4'-Phosphopantothenate + CTP + L-Cysteine → N-((R)-4-Phosphopantothenoyl)-L-cysteine + CMP + H+ + Diphosphate in the cytosol. Phosphopantothenate-cysteine ligase (EC 6.3.2.5), encoded by NODE_6_length_251609_cov_69_498104_178. Rhea 19397, 19398; KEGG R04231; MetaNetX MNXR103119.
- N-((R)-4-Phosphopantothenoyl)-L-cysteine + H+ → CO2 + Pantetheine 4'-phosphate in the cytosol. Phosphopantothenoylcysteine decarboxylase (EC 4.1.1.36), encoded by NODE_6_length_251609_cov_69_498104_178. Rhea 16793, 16794; KEGG R03269; MetaNetX MNXR103098.
- ATP + H+ + Pantetheine 4'-phosphate → Dephospho-CoA + Diphosphate in the cytosol. Pantetheine-phosphate adenylyltransferase (EC 2.7.7.3), encoded by NODE_1_length_1116566_cov_69_660755_1040. Rhea 19801, 19802; KEGG R03035; MetaNetX MNXR95892.
- ATP + Dephospho-CoA → ADP + CoA + H+ in the cytosol. Dephospho-CoA kinase (EC 2.7.1.24), no gene assigned. Rhea 18245, 18246; KEGG R00130; MetaNetX MNXR97762.
- H2O + NAD+ → AMP + 2 H+ + NMN in the cytosol. NAD diphosphatase (EC 3.6.1.22, 3.6.1.9), encoded by NODE_1_length_1116566_cov_69_660755_120 or NODE_2_length_1032879_cov_67_235151_148. Rhea 11800, 11801; KEGG R00103; MetaNetX MNXR101861.
- ATP + H+ + NMN → NAD+ + Diphosphate in the cytosol. Nicotinamide-nucleotide adenylyltransferase (EC 2.7.7.1, 2.7.7.18), encoded by NODE_3_length_535784_cov_72_801100_336. Rhea 21360, 21361; KEGG R00137; MetaNetX MNXR95841.
- ATP + NAD+ → ADP + H+ + NADP+ in the cytosol. NAD kinase (EC 2.7.1.23), encoded by NODE_11_length_168147_cov_65_970560_18. Rhea 18629, 18630; KEGG R00104; MetaNetX MNXR101882.
- H2O + NAD+ → ADPribose + H+ + Nicotinamide in the cytosol. NAD nucleosidase (EC 3.2.2.5, 3.2.2.6, 3.5.1.-), no gene assigned. Rhea 16301, 16302; KEGG R00102; MetaNetX MNXR101888.
- H2O + Nicotinamide → Nicotinate + Ammonium in the cytosol. Nicotinamidase (EC 3.5.1.19), encoded by NODE_1_length_1116566_cov_69_660755_52 or NODE_1_length_1116566_cov_69_660755_677. Rhea 14545, 14546; KEGG R01268; MetaNetX MNXR101977.
- ATP + H2O + Nicotinate + 5-Phospho-alpha-D-ribose 1-diphosphate → ADP + Nicotinate D-ribonucleotide + Phosphate + Diphosphate in the cytosol. Nicotinic acid mononucleotide pyrophosphorylase (EC 6.3.4.21), encoded by NODE_9_length_211221_cov_71_469954_36. Rhea 36163, 36164; KEGG R01724; MetaNetX MNXR101909.
- ATP + Deamino-NAD+ + Ammonium → AMP + H+ + NAD+ + Diphosphate in the cytosol. NAD synthase (nh3) (EC 6.3.1.5, 6.3.5.1), encoded by NODE_1_length_1116566_cov_69_660755_425 or NODE_2_length_1032879_cov_67_235151_328. Rhea 21188, 21189; KEGG R00189; MetaNetX MNXR101897.
- H2O + NMN → Phosphate + N Ribosylnicotinamide in the extracellular space. Nmn hydrolysis (EC 3.1.3.-, 3.1.3.5), encoded by NODE_3_length_535784_cov_72_801100_176. Rhea 30815, 30816; KEGG R02323; MetaNetX MNXR101970.
- ATP + Pyridoxal → ADP + H+ + Pyridoxal 5'-phosphate in the cytosol. Pyridoxal kinase (EC 2.7.1.35), encoded by NODE_3_length_535784_cov_72_801100_234. Rhea 10224, 10225; KEGG R00174; MetaNetX MNXR103361.
- 2-Succinyl-6-hydroxy-2,4-cyclohexadiene-1-carboxylate → H2O + O-Succinylbenzoate in the cytosol. O-succinylbenzoate-CoA synthase (EC 4.2.1.113), encoded by NODE_12_length_108912_cov_70_961667_86. Rhea 10196, 10197; KEGG R04031; MetaNetX MNXR108605.
- ATP + CoA + O-Succinylbenzoate → AMP + Diphosphate + O-Succinylbenzoyl-CoA in the cytosol. O-succinylbenzoate-CoA ligase (EC 6.2.1.26), encoded by NODE_7_length_249673_cov_70_919250_16. Rhea 17009, 17010; KEGG R04030; MetaNetX MNXR104612.
- H+ + O-Succinylbenzoyl-CoA → 1,4-dihydroxy-2-napthoyl-CoA + H2O in the cytosol. 1,4-dihydroxy-2-napthoyl-CoA synthase, no gene assigned. MetaNetX MNXR97412.
- 1,4-dihydroxy-2-napthoyl-CoA + H2O → CoA + 1,4-Dihydroxy-2-naphthoate + H+ in the cytosol. 1,4-dihydroxy-2-napthoyl-CoA thioesterase, encoded by NODE_3_length_535784_cov_72_801100_516. MetaNetX MNXR97413.
- S-Adenosyl-L-methionine + NADPH + L-Tyrosine → P-Cresol + 5'-Deoxyadenosine + Dehydroglycine + H+ + L-Methionine + NADP+ in the cytosol. Tyrosine lyase (EC 4.1.99.19), encoded by NODE_1_length_1116566_cov_69_660755_277. Rhea 26361, 26362; MetaNetX MNXR104993.